One subsystem of GCA_000742135.1 (dienerlab/2026_strain_course), a genome-scale metabolic model of an organism or community that the file does not name: 19 reactions and 19 genes.

1. L-Leucine:2-oxoglutarate aminotransferase, EC 2.6.1.6, 2.6.1.42
   2-Oxoglutarate + L-Leucine ⇌ L-Glutamate + 4MOP  (cytosol)
   Genes: KN046818_1_1434 or KN046818_1_1878 or KN046818_1_301 or KN046818_1_4754
   KEGG R01090; MetaNetX MNXR96229

2. L-Valine:2-oxoglutarate aminotransferase, EC 2.6.1.6, 2.6.1.42
   2-Oxoglutarate + L-Valine ⇌ L-Glutamate + 3-Methyl-2-oxobutanoate  (cytosol)
   Genes: KN046818_1_1434 or KN046818_1_1878 or KN046818_1_301 or KN046818_1_4754
   KEGG R01214; MetaNetX MNXR96230

3. L-Isoleucine:2-oxoglutarate aminotransferase, EC 2.6.1.6, 2.6.1.42
   2-Oxoglutarate + L-Isoleucine ⇌ L-Glutamate + 3MOP  (cytosol)
   Genes: KN046818_1_1434 or KN046818_1_1878 or KN046818_1_301 or KN046818_1_4754
   KEGG R02199; MetaNetX MNXR96228

4. 2,3-Dihydroxy-3-methylbutanoate hydro-lyase, EC 4.2.1.9
   2,3-Dihydroxy-isovalerate → H2O + 3-Methyl-2-oxobutanoate  (cytosol)
   Genes: KN046818_1_2736 or KN046818_1_4755
   KEGG R01209; MetaNetX MNXR106867

5. (R)-2,3-Dihydroxy-3-methylbutanoate hydro-lyase, EC 4.2.1.9
   (2R)-2,3-dihydroxy-3-methylbutanoate → H2O + 3-Methyl-2-oxobutanoate  (cytosol)
   Genes: KN046818_1_2736 or KN046818_1_4755

6. pyruvate:pyruvate acetaldehydetransferase (decarboxylating), EC 2.2.1.6
   H+ + 2 Pyruvate → CO2 + ALCTT  (cytosol)
   Genes: (KN046818_1_1381 or KN046818_1_4577 or KN046818_1_4752 or KN046818_1_539) and KN046818_1_540
   KEGG R00006; MetaNetX MNXR106335

7. 2-Acetolactate pyruvate-lyase (carboxylating), EC 2.2.1.6
   ALCTT + TPP ⇌ Pyruvate + 2-Hydroxyethyl-ThPP  (cytosol)
   Genes: (KN046818_1_1381 or KN046818_1_4577 or KN046818_1_4752 or KN046818_1_539) and KN046818_1_540
   KEGG R03050; MetaNetX MNXR107912

8. pyruvate:thiamin diphosphate acetaldehydetransferase (decarboxylating), EC 1.2.4.1
   H+ + Pyruvate + TPP → CO2 + 2-Hydroxyethyl-ThPP  (cytosol)
   Genes: (KN046818_1_1381 or KN046818_1_4577 or KN046818_1_4752 or KN046818_1_539) and (KN046818_1_540 or KN046818_1_722) and KN046818_1_721
   KEGG R00014; MetaNetX MNXR102428

9. (S)-2-Aceto-2-hydroxybutanoate pyruvate-lyase (carboxylating), EC 2.2.1.6
   2-Hydroxyethyl-ThPP + 2-Oxobutyrate ⇌ TPP + 2-Aceto-2-hydroxybutanoate  (cytosol)
   Genes: (KN046818_1_1381 or KN046818_1_4577 or KN046818_1_4752 or KN046818_1_539) and KN046818_1_540

10. (S)-2-Acetolactate pyruvate-lyase (carboxylating), EC 2.2.1.6
   TPP + (2S)-2-hydroxy-2-methyl-3-oxobutanoate ⇌ Pyruvate + 2-Hydroxyethyl-ThPP  (cytosol)
   Genes: (KN046818_1_1381 or KN046818_1_4577 or KN046818_1_4752 or KN046818_1_539) and KN046818_1_540

11. rxn05109, EC 2.3.3.21
   H2O + Pyruvate + Acetyl-CoA → H+ + CoA + D-Citramalate  (cytosol)
   Genes: KN046818_1_537
   KEGG R07399; MetaNetX MNXR111048

12. (R)-2-Methylmalate hydro-lyase, EC 4.2.1.35
   D-Citramalate ⇌ H2O + Citraconate  (cytosol)
   Genes: KN046818_1_534 and KN046818_1_535
   KEGG R03896; MetaNetX MNXR108509

13. rxn02751
   H2O + Citraconate ⇌ D-erythro-3-Methylmalate  (cytosol)
   Genes: KN046818_1_534 and KN046818_1_535
   KEGG R03898; MetaNetX MNXR96730

14. (2R,3S)-3-methylmalate:NAD+ oxidoreductase, EC 1.1.1.85
   NAD + D-erythro-3-Methylmalate → CO2 + NADH + 2-Oxobutyrate  (cytosol)
   Genes: KN046818_1_1494 or KN046818_1_536
   KEGG R00994; MetaNetX MNXR106779

15. pyruvate:2-oxobutanoate acetaldehydetransferase (decarboxylating), EC 2.2.1.6
   H+ + Pyruvate + 2-Oxobutyrate → CO2 + 2-Aceto-2-hydroxybutanoate  (cytosol)
   Genes: (KN046818_1_1381 or KN046818_1_4577 or KN046818_1_4752 or KN046818_1_539) and KN046818_1_540

16. ketol-acid reductoisomerase (2-Acetolactate), EC 1.1.1.86
   H+ + NADPH + 2-Aceto-2-hydroxybutanoate ⇌ NADP + 2,3-Dihydroxy-3-methylvalerate  (cytosol)
   Genes: KN046818_1_4758

17. (R)-2,3-Dihydroxy-3-methylpentanoate hydro-lyase, EC 4.2.1.9
   2,3-Dihydroxy-3-methylvalerate → H2O + 3MOP  (cytosol)
   Genes: KN046818_1_2736 or KN046818_1_4755

18. dihydroxy-acid dehydratase (2,3-dihydroxy-3-methylpentanoate), EC 4.2.1.9
   2,3-Dihydroxy-3-methylvalerate → H2O + (R)-2-Oxo-3-methylpentanoate  (cytosol)
   Genes: KN046818_1_2736 or KN046818_1_4755

19. pyruvate:pyruvate acetaldehydetransferase (decarboxylating), EC 2.2.1.6
   H+ + 2 Pyruvate → CO2 + (2S)-2-hydroxy-2-methyl-3-oxobutanoate  (cytosol)
   Genes: (KN046818_1_1381 or KN046818_1_4577 or KN046818_1_4752 or KN046818_1_539) and KN046818_1_540

Subsystem: L-isoleucine biosynthesis II